218496.4 (emmamglass/PATHGENN): Fatty acid biosynthesis
Organism: Tropheryma whipplei TW08/27
17 reactions and 5 genes.
The model file names no subsystems; reactions are grouped by the subsystem or pathway that their identifiers have in BiGG, VMH, KEGG or MetaCyc, so a group may be only a fragment of its pathway.
The model names genes by KEGG entries, such as twh:TWT_313. These are probably homologs, not this organism's own genes.

1. (3R)-3-Hydroxypalmitoyl-[acyl-carrier-protein]:NADP+ oxidoreductase, EC 1.1.1.100, 2.3.1.85, 2.3.1.86
   R-3-hydroxypalmitoyl-acyl-carrierprotein- + NADP + 2 H+ <-> 3-oxohexadecanoyl-acp + NADPH  (cytosol)
   Genes: twh:TWT_313 or msed:E3O41_06790

2. 3-oxoacyl-[acyl-carrier-protein] synthase, EC 2.3.1.179, 2.3.1.180, 2.3.1.41
   Myristoyl-ACP + Malonyl-acyl-carrierprotein- <-> CO2 + 3-oxohexadecanoyl-acp + ACP  (cytosol)
   Genes: tws:TW519

3. FabD, EC 2.3.1.39, 2.3.1.85, 2.3.1.86
   Malonyl-CoA + H+ + ACP <-> Malonyl-acyl-carrierprotein- + CoA  (cytosol)
   Genes: tws:TW516

4. 3-oxo-hexanoyl-[acyl-carrier protein] synthase, EC 2.3.1.179, 2.3.1.180, 2.3.1.41
   Butyryl-ACP + Malonyl-acyl-carrierprotein- <-> CO2 + 3-Oxohexanoyl-[acp] + ACP  (cytosol)
   Genes: tws:TW519

5. 3-Hydroxyhexanoyl-[Acyl-Carrier Protein] Reductase, EC 1.1.1.100, 2.3.1.85, 2.3.1.86
   D-3-Hydroxyhexanoyl-[acp] + NADP <-> 3-Oxohexanoyl-[acp] + NADPH  (cytosol)
   Genes: twh:TWT_313 or msed:E3O41_06790

6. 3-oxo-decanoyl-[acyl-carrier protein] synthase, EC 2.3.1.179, 2.3.1.180, 2.3.1.41
   Octanoyl-ACP + Malonyl-acyl-carrierprotein- <-> CO2 + 3-oxodecanoyl-acp + ACP  (cytosol)
   Genes: tws:TW519

7. (3R)-3-Hydroxydecanoyl-[acyl-carrier-protein]:NADP+ oxidoreductase, EC 1.1.1.100, 2.3.1.85, 2.3.1.86
   (R)-3-Hydroxydecanoyl-[acyl-carrier protein] + NADP <-> 3-oxodecanoyl-acp + NADPH + H+  (cytosol)
   Genes: twh:TWT_313 or msed:E3O41_06790

8. Beta-Ketoacyl-Acp Synthetase, EC 2.3.1.179, 2.3.1.180, 2.3.1.41
   Dodecanoyl-ACP + Malonyl-acyl-carrierprotein- <-> CO2 + 3-oxotetradecanoyl-acp + ACP  (cytosol)
   Genes: tws:TW519

9. 3-Oxo-Meristoyl-[Acyl-Carrier Protein] Reductase, EC 1.1.1.100, 2.3.1.85, 2.3.1.86
   HMA + NADP <-> 3-oxotetradecanoyl-acp + NADPH  (cytosol)
   Genes: twh:TWT_313 or msed:E3O41_06790

10. 3-oxo-octanoyl-[acyl-carrier protein] synthase, EC 2.3.1.179, 2.3.1.180, 2.3.1.41
   Hexanoyl-ACP + H+ + Malonyl-acyl-carrierprotein- <-> CO2 + 3-oxooctanoyl-acp + ACP  (cytosol)
   Genes: tws:TW519

11. (3R)-3-Hydroxyoctanoyl-[acyl-carrier-protein]:NADP+ oxidoreductase, EC 1.1.1.100, 2.3.1.85, 2.3.1.86
   (R)-3-Hydroxyoctanoyl-[acyl-carrier protein] + NADP <-> 3-oxooctanoyl-acp + NADPH + H+  (cytosol)
   Genes: twh:TWT_313 or msed:E3O41_06790

12. Acetoacetyl-[Acyl-Carrier Protein] Synthase, EC 2.3.1.179, 2.3.1.180, 2.3.1.41
   Acetyl-ACP + Malonyl-acyl-carrierprotein- <-> CO2 + Acetoacetyl-ACP + ACP  (cytosol)
   Genes: tws:TW519

13. (3R)-3-Hydroxybutanoyl-[acyl-carrier protein]:NADP+ oxidoreductase, EC 1.1.1.100, 2.3.1.85, 2.3.1.86
   (R)-3-Hydroxybutanoyl-[acyl-carrier protein] + NADP <-> Acetoacetyl-ACP + NADPH  (cytosol)
   Genes: twh:TWT_313 or msed:E3O41_06790

14. 3-oxo-dodecanoyl-[acyl-carrier protein] synthase, EC 2.3.1.179, 2.3.1.180, 2.3.1.41
   Decanoyl-ACP + Malonyl-acyl-carrierprotein- <-> CO2 + 3-oxododecanoyl-acp + ACP  (cytosol)
   Genes: tws:TW519

15. 3-Oxo-Dodecanoyl-[Acyl-Carrier Protein] Reductase, EC 1.1.1.100, 2.3.1.85, 2.3.1.86
   D-3-Hydroxydodecanoyl-[acp] + NADP <-> 3-oxododecanoyl-acp + NADPH  (cytosol)
   Genes: twh:TWT_313 or msed:E3O41_06790

16. 3-Oxoacyl-[Acyl-Carrier-Protein] Synthase Homolog, EC 2.3.1.-, 2.3.1.179, 2.3.1.41
   hexadecanoyl-acp + H+ + Malonyl-acyl-carrierprotein- <-> 3-Oxostearoyl-[acp] + CO2 + ACP  (cytosol)
   Genes: tws:TW519

17. ACCOACr, EC 6.4.1.2
   ATP + Acetyl-CoA + H2CO3 -> ADP + Phosphate + H+ + Malonyl-CoA  (cytosol)
   Genes: twh:TWT_020

Genes: tws:TW516, twh:TWT_313, msed:E3O41_06790, tws:TW519, twh:TWT_020